Cardiolipin Biosynthesis CL(18:1(9Z)/16:1(9Z)/22:6(4Z,7Z,10Z,13Z,16Z,19Z)/16:0) (SMP0214392)

Organism: Homo sapiens
Category: Metabolite Pathway / Metabolic

Reactions among these elements
1. Dihydroxyacetone phosphate + NADH => Glycerol 3-phosphate + NAD; enzyme: Glycerol-3-phosphate dehydrogenase [NAD(+)], cytoplasmic (GPD1)
2. Oleoyl-CoA + Glycerol 3-phosphate => Coenzyme A + LysoPA(18:1(9Z)/0:0); enzyme: Glycerol-3-phosphate acyltransferase (GPAM), glycerol-3-phosphate acyltransferase
3. LysoPA(18:1(9Z)/0:0) + Palmitoleyl-CoA => PA(18:1(9Z)/16:1(9Z)) + Coenzyme A; enzyme: 1-Acyl-sn-glycerol-3-phosphate acyltransferase epsilon (AGPAT5)
4. Cytidine triphosphate + PA(18:1(9Z)/16:1(9Z)) => Pyrophosphate + CDP-DG(18:1(9Z)/16:1(9Z)); enzyme: Phosphatidate cytidylyltransferase 2 (CDS2)
5. CDP-DG(18:1(9Z)/16:1(9Z)) + Glycerol 3-phosphate => PGP(18:1(9Z)/16:1(9Z)) + Cytidine monophosphate; enzyme: CDP-diacylglycerol--glycerol-3-phosphate 3-phosphatidyltransferase, mitochondrial (PGS1)

Proteins
Glycerol-3-phosphate dehydrogenase [NAD(+)], cytoplasmic (GPD1, P21695); 1-Acyl-sn-glycerol-3-phosphate acyltransferase epsilon (AGPAT5, Q9NUQ2); Phosphatidate cytidylyltransferase 2 (CDS2, O95674); CDP-diacylglycerol--glycerol-3-phosphate 3-phosphatidyltransferase, mitochondrial (PGS1, Q32NB8); Phosphatidylglycerophosphatase and protein-tyrosine phosphatase 1 (PTPMT1, Q8WUK0); Cardiolipin synthase (CRLS1, Q9UJA2); Glycerol-3-phosphate acyltransferase

Genes in the diagram
GPAM

Metabolites
CDP-DG(18:1(9Z)/16:1(9Z)); CDP-DG(22:6(4Z,7Z,10Z,13Z,16Z,19Z)/16:0); Coenzyme A; Cytidine monophosphate; Cytidine triphosphate; Dihydroxyacetone phosphate; Glycerol 3-phosphate; Hydrogen Ion; LysoPA(18:1(9Z)/0:0); NAD; NADH; Oleoyl-CoA; PA(18:1(9Z)/16:1(9Z)); Palmitoleyl-CoA; PG(16:0/16:0); PGP(18:1(9Z)/16:1(9Z)); Phosphate; Pyrophosphate; Water

Summary
Cardiolipin (CL) is an important component of the inner mitochondrial membrane where it constitutes about 20% of the total lipid composition. It is essential for the optimal function of numerous enzymes that are involved in mitochondrial energy metabolism (Wikipedia). Cardiolipin biosynthesis occurs mainly in the mitochondria, but there also exists an alternative synthesis route for CDP-diacylglycerol that takes place in the endoplasmic reticulum. This second route may supplement this pathway. All membrane-localized enzymes are coloured dark green in the image. First, dihydroxyacetone phosphate (or glycerone phosphate) from glycolysis is used by the cytosolic enzyme glycerol-3-phosphate dehydrogenase [NAD(+)] to synthesize sn-glycerol 3-phosphate. Second, the mitochondrial outer membrane enzyme glycerol-3-phosphate acyltransferase esterifies an acyl-group to the sn-1 position of sn-glycerol 3-phosphate to form 1-acyl-sn-glycerol 3-phosphate (lysophosphatidic acid or LPA). Third, the enzyme 1-acyl-sn-glycerol-3-phosphate acyltransferase converts LPA into phosphatidic acid (PA or 1,2-diacyl-sn-glycerol 3-phosphate) by esterifying an acyl-group to the sn-2 position of the glycerol backbone. PA is then transferred to the inner mitochondrial membrane to continue cardiolipin synthesis. Fourth, magnesium-dependent phosphatidate cytidylyltransferase catalyzes the conversion of PA into CDP-diacylglycerol. Fifth, CDP-diacylglycerol--glycerol-3-phosphate 3-phosphatidyltransferase synthesizes phosphatidylglycerophosphate (PGP). Sixth, phosphatidylglycerophosphatase and protein-tyrosine phosphatase dephosphorylates PGP to form phosphatidylglycerol (PG). Last, cardiolipin synthase catalyzes the synthesis of cardiolipin by transferring a phosphatidyl group from a second CDP-diacylglycerol to PG. It requires a divalent metal cation cofactor.

References
PMID 16678169, PMID 21173190, PMID 22409430, PMID 18238778, PMID 16460752, PMID 24549054, PMID 7772607, PMID 14702039, PMID 17974005